Glyoxylate and dicarboxylate metabolism in Ruminococcus sp. 37 24 & sp. 2789STDY5834934 (metagenomic species pangenome msp_0286)
Subsystem of Gut microbiome atlas model msp_0286, a genome-scale metabolic model of Ruminococcus sp. 37 24 & sp. 2789STDY5834934 (metagenomic species pangenome msp_0286). It holds 7 reactions.
The model file names no subsystems; reactions are grouped by the subsystem or pathway that their identifiers have in BiGG, VMH, KEGG or MetaCyc, so a group may be only a fragment of its pathway.

reaction | equation | compartment | EC | gene rule | PMID
Formate:NAD+ oxidoreductase | NAD + Formate → NADH + CO2 | cytosol | 1.2.1.2 | - | -
2-Phosphoglycolate phosphohydrolase | H2O + 2-Phosphoglycolate → Phosphate + H+ + Glycolate | cytosol | 3.1.3.18 | - | -
(S)-2-Hydroxy-acid:oxygen 2-oxidoreductase | O2 + Glycolate → H2O2 + Glyoxalate | cytosol | 1.1.3.15 | - | -
Glycolate:NAD+ oxidoreductase | NADH + Glyoxalate + H+ → NAD + Glycolate | cytosol | 1.1.1.26, 1.1.1.29 | - | -
Glycol:NAD+ oxidoreductase | NAD + 1,2-Ethanediol ⇌ NADH + H+ + Glycolaldehyde | cytosol | 1.1.1.77 | - | -
glycolaldehyde:NAD+ oxidoreductase | H2O + NAD + Glycolaldehyde → NADH + 2 H+ + Glycolate | cytosol | 1.2.1.21 | - | -
L-Glutamate:ferredoxin oxidoreductase (transaminating) | 2-Oxoglutarate + L-Glutamine + 2 H+ + 2 Reducedferredoxin → 2 L-Glutamate + 2 Oxidizedferredoxin | cytosol | 1.4.7.1 | - | -